A KEGG organism pathway
Organism: Spiroplasma floricola (Prokaryotes > Bacteria > Mycoplasmatota > Spiroplasma)
The steps and any description are KEGG's general ones. This genome's genes are matched to them by orthology.

Reaction sequence 1 (genes listed for only part of it)
1. alpha-D-Glucose => alpha-D-Glucose 6-phosphate. ATP + alpha-D-Glucose <=> ADP + alpha-D-Glucose 6-phosphate (R01786, EC 2.7.1.2). Catalysed by glucokinase: glk (SFLOR_v1c04460), glk (SFLOR_v1c04970), glk (SFLOR_v1c07520).
2. alpha-D-Glucose 6-phosphate => D-Glucose 1-phosphate. D-Glucose 1-phosphate <=> alpha-D-Glucose 6-phosphate (R00959, EC 5.4.2.2). Catalysed by phosphoglucomutase: manB (SFLOR_v1c03370).
3. D-Glucose 1-phosphate => UDP-glucose. Reaction R00289. No gene is listed for this step.

Further reactions
  D-Fructose 6-phosphate <=> D-Mannose 6-phosphate. D-Mannose 6-phosphate <=> D-Fructose 6-phosphate (R00772, EC 5.3.1.8). Catalysed by mannose-6-phosphate isomerase: manA (SFLOR_v1c05080).
  alpha-D-Glucose 6-phosphate <=> D-Fructose 6-phosphate (R13199, EC 5.3.1.9). Catalysed by glucose-6-phosphate isomerase: pgi (SFLOR_v1c08500).
  D-Fructose => D-Fructose 6-phosphate. ATP + D-Fructose <=> ADP + D-Fructose 6-phosphate (R00760, EC 2.7.1.4). Catalysed by fructokinase: scrK (SFLOR_v1c05330).

Name of this pathway: Biosynthesis of nucleotide sugars - Spiroplasma floricola
KEGG pathway sfz01250
Class: Pathway map
